Pathway: Arginine and proline metabolism - Candidatus Karelsulcia muelleri PSPU
KEGG pathway smup00330
Organism: Candidatus Karelsulcia muelleri PSPU (Prokaryotes > Bacteria > Bacteroidota > Karelsulcia)
The steps and any description are KEGG's general ones. This genome's genes are matched to them by orthology.
Class: Metabolism > Amino acid metabolism

Reactions:
  L-Glutamate 5-semialdehyde => L-Glutamate. L-Glutamate 5-semialdehyde + NADP+ + H2O <=> L-Glutamate + NADPH + H+ (R13148, EC 1.2.1.88). Catalysed by 1-pyrroline-5-carboxylate dehydrogenase: putA (SMPSPU_269).
  L-Glutamate 5-semialdehyde => L-Glutamate. L-Glutamate 5-semialdehyde + NAD+ + H2O <=> L-Glutamate + NADH + H+ (R00245, EC 1.2.1.88). Catalysed by 1-pyrroline-5-carboxylate dehydrogenase: putA.
  (S)-1-Pyrroline-5-carboxylate => L-Glutamate. (S)-1-Pyrroline-5-carboxylate + NAD+ + 2 H2O <=> L-Glutamate + NADH + H+ (R00707, EC 1.2.1.88). Catalysed by 1-pyrroline-5-carboxylate dehydrogenase: putA.
  L-4-Hydroxyglutamate semialdehyde => L-erythro-4-Hydroxyglutamate. L-erythro-4-Hydroxyglutamate + NADH + H+ <=> L-4-Hydroxyglutamate semialdehyde + NAD+ + H2O (R05051, EC 1.2.1.88). Catalysed by 1-pyrroline-5-carboxylate dehydrogenase: putA.
  L-erythro-4-Hydroxyglutamate => (4R)-4-Hydroxy-2-oxoglutarate. L-erythro-4-Hydroxyglutamate + 2-Oxoglutarate <=> (4R)-4-Hydroxy-2-oxoglutarate + L-Glutamate (R05052, EC 2.6.1.1). Catalysed by aspartate aminotransferase: aspC (SMPSPU_226).
  L-1-Pyrroline-3-hydroxy-5-carboxylate => L-erythro-4-Hydroxyglutamate. L-1-Pyrroline-3-hydroxy-5-carboxylate + NAD+ + 2 H2O <=> L-erythro-4-Hydroxyglutamate + NADH + H+ (R04444, EC 1.2.1.88). Catalysed by 1-pyrroline-5-carboxylate dehydrogenase: putA.
  L-1-Pyrroline-3-hydroxy-5-carboxylate => L-erythro-4-Hydroxyglutamate. L-1-Pyrroline-3-hydroxy-5-carboxylate + NADP+ + 2 H2O <=> L-erythro-4-Hydroxyglutamate + NADPH + H+ (R04445, EC 1.2.1.88). Catalysed by 1-pyrroline-5-carboxylate dehydrogenase: putA.

Compounds on the reference map, across all species:
Peptide; S-Adenosyl-L-methionine; Pyruvate; L-Glutamate; Glyoxylate; L-Arginine; L-Ornithine; Urea; Putrescine; L-Proline; Agmatine; Sarcosine; p-Coumaroyl-CoA; Creatine; Spermidine; 4-Aminobutanoate; Feruloyl-CoA; 5-Aminopentanoate; N-Carbamoylputrescine; L-Aspartate 4-semialdehyde; Nitric oxide; 4-Aminobutyraldehyde; Guanidinoacetate; Spermine; D-Proline; Creatinine; Homocarnosine; 1,3-Diaminopropane; 4-Guanidinobutanoate; N-Carbamoylsarcosine; 5-Amino-2-oxopentanoic acid; S-Adenosylmethioninamine; Hydroxyproline; L-Glutamate 5-semialdehyde; N-Acetyl-L-glutamate 5-semialdehyde; Nopaline; Phosphocreatine; N-Methylhydantoin; 4-Guanidinobutanal; N-Acetylputrescine; 4-Acetamidobutanoate; 4-Guanidinobutanamide; Phosphoguanidinoacetate; L-Glutamyl 5-phosphate; N2-Succinyl-L-arginine; Norspermidine; N2-Succinyl-L-ornithine; 1-Pyrroline-2-carboxylate; 5-Guanidino-2-oxopentanoate; (S)-1-Pyrroline-5-carboxylate; Octopine; L-1-Pyrroline-3-hydroxy-5-carboxylate; trans-3-Hydroxy-L-proline; N-Succinyl-L-glutamate; N-Succinyl-L-glutamate 5-semialdehyde; N(omega)-Hydroxyarginine; N4-Acetylaminobutanal; L-4-Hydroxyglutamate semialdehyde; L-Arginine phosphate; (4R)-4-Hydroxy-2-oxoglutarate; L-erythro-4-Hydroxyglutamate; Feruloylputrescine; gamma-L-Glutamylputrescine; gamma-Glutamyl-gamma-aminobutyraldehyde; 4-(L-gamma-Glutamylamino)butanoate; Carboxyspermidine; Carboxynorspermidine; p-Coumaroylputrescine; cis-3-Hydroxy-L-proline; N1-(3-Aminopropyl)agmatine; N1-[(S)-3-amino-3-carboxypropyl]agmatine

Related pathways:
  Citrate cycle (TCA cycle); Arginine biosynthesis; Alanine, aspartate and glutamate metabolism; Glycine, serine and threonine metabolism; Cysteine and methionine metabolism; Lysine degradation; D-Amino acid metabolism; Butanoate metabolism; Pantothenate and CoA biosynthesis
